NAD Biosynthesis in Saccharomyces cerevisiae S288C
Subsystem of iMM904 (bheavner/yeast_models), a genome-scale metabolic model of Saccharomyces cerevisiae S288C. It holds 24 reactions and 13 genes.

1. NAD diphosphatase peroxisomal (NADDPp), EC 3.6.1.22
   H2O + NAD+ => AMP + 2 H + NMN  (peroxisome)
   Genes: NPY1

2. NAD kinase (NADK), EC 2.7.1.23
   ATP + NAD+ => ADP + H + NADP+  (cytosol)
   Genes: UTR1 or YEF1 or POS5

3. NAD kinase mitochondrial (NADKm), EC 2.7.1.23
   ATP + NAD+ => ADP + H + NADP+  (mitochondria)
   Genes: YEF1 or UTR1 or POS5

4. NAD nucleosidase (NADN), EC 3.2.2.5
   H2O + NAD+ => ADPribose + H + Nicotinamide  (cytosol)

5. nicotinamidase reversible (NNAMr), EC 3.5.1.19
   H2O + Nicotinamide => Nicotinate + Ammonium  (cytosol)
   Genes: PNC1

6. NAPRTase (NAPRT), EC 2.4.2.11
   H + Nicotinate + 5 Phospho alpha D ribose 1 diphosphate => Nicotinate D ribonucleotide + Diphosphate  (cytosol)
   Genes: NPT1

7. nicotinate nucleotide adenylyltransferase (NNAT), EC 2.7.7.18
   ATP + H + Nicotinate D ribonucleotide => Deamino NAD + Diphosphate  (cytosol)
   Genes: NMA1 or NMA2

8. NAD synthase nh3 (NADS1), EC 6.3.1.5
   ATP + Deamino NAD + Ammonium => AMP + H + NAD+ + Diphosphate  (cytosol)
   Genes: QNS1

9. Nicotinamide N methyltransferase (NNMT), EC 2.1.1.1
   S Adenosyl L methionine + Nicotinamide => 1 Methylnicotinamide + S Adenosyl L homocysteine  (cytosol)
   Genes: NNT1

10. NAD nucleosidase mitochondrial (NADNm), EC 3.2.2.5
   H2O + NAD+ => ADPribose + H + Nicotinamide  (mitochondria)

11. nicotinamidase reversible mitochondrial (NNAMrm), EC 3.5.1.19
   H2O + Nicotinamide <=> Nicotinate + Ammonium  (mitochondria)
   Genes: PNC1

12. NAPRTase mitochondrial (NAPRTm), EC 2.4.2.11
   H + Nicotinate + 5 Phospho alpha D ribose 1 diphosphate => Nicotinate D ribonucleotide + Diphosphate  (mitochondria)
   Genes: NPT1

13. nicotinate nucleotide adenylyltransferase mitochondrial (NNATm), EC 2.7.7.18
   ATP + H + Nicotinate D ribonucleotide => Deamino NAD + Diphosphate  (mitochondria)
   Genes: NMA1 or NMA2

14. NADP phosphatase (NADPPPS), EC 3.1.3.-, 3.1.3.1, 3.1.3.2
   H2O + NADP+ => NAD+ + Phosphate  (cytosol)

15. NADP phosphatase (NADPPPSm), EC 3.1.3.-, 3.1.3.1, 3.1.3.2
   H2O + NADP+ => NAD+ + Phosphate  (mitochondria)

16. NAD synthase nh3 nuclear (NADS1n), EC 6.3.1.5
   ATP + Deamino NAD + Ammonium => AMP + H + NAD+ + Diphosphate  (nucleus)
   Genes: QNS1

17. nicotinamide nucleotide adenylyltransferase mitochondrial (NMNATm), EC 2.7.7.1
   ATP + H + NMN => NAD+ + Diphosphate  (mitochondria)
   Genes: NMA1 or NMA2

18. nicotinate nucleotide diphosphorylase carboxylating (NNDPR), EC 2.4.2.19
   2 H + 5 Phospho alpha D ribose 1 diphosphate + Quinolinate => CO2 + Nicotinate D ribonucleotide + Diphosphate  (cytosol)
   Genes: BNA6

19. nicotinate nucleotide diphosphorylase carboxylating mitochondrial (NNDPRm), EC 2.4.2.19
   2 H + 5 Phospho alpha D ribose 1 diphosphate + Quinolinate => CO2 + Nicotinate D ribonucleotide + Diphosphate  (mitochondria)
   Genes: BNA6

20. purine nucleoside phosphorylase (PNP), EC 2.4.2.1
   Phosphate + N Ribosylnicotinamide => H + Nicotinamide + alpha D Ribose 1 phosphate  (cytosol)

21. purine nucleoside phosphorylase Adenosine mitochondrial (PUNP1m), EC 2.4.2.1
   Adenosine + Phosphate <=> Adenine + alpha D Ribose 1 phosphate  (mitochondria)
   Genes: PNP1

22. purine nucleoside phosphorylase Guanosine mitochondrial (PUNP3m), EC 2.4.2.1
   Guanosine + Phosphate <=> Guanine + alpha D Ribose 1 phosphate  (mitochondria)
   Genes: PNP1

23. ribosylnicotinamide kinase (RNMK), EC 2.7.1.22
   ATP + N Ribosylnicotinamide => ADP + H + NMN  (cytosol)
   Genes: NRK1

24. nicotinamide nucleotide adenylyltransferase (NMNAT), EC 2.7.7.1
   ATP + H + NMN => NAD+ + Diphosphate  (cytosol)
   Genes: NMA1 or NMA2